Fructose and mannose metabolism in Yarrowia lipolytica
Subsystem of v4.1.2 (Halion1/dFBA-Y.lipo), a genome-scale metabolic model of Yarrowia lipolytica. It holds 19 reactions and 15 genes.

reaction | equation | compartment | EC | gene rule | PMID
y000322: D-fructose 1-phosphate D-glyceraldehyde-3-phosphate-lyase | D-fructose 1-phosphate <-> D-glyceraldehyde + dihydroxyacetone phosphate | cytoplasm | 4.1.2.13 | YALI0E26004g | -
y000450: fructose-bisphosphate aldolase | D-fructose 1,6-bisphosphate <-> dihydroxyacetone phosphate + glyceraldehyde 3-phosphate | cytoplasm | 4.1.2.13 | YALI0E26004g | 8435847
y000990: sedoheptulose 1,7-bisphosphate D-glyceraldehyde-3-phosphate-lyase | sedoheptulose 1,7-bisphosphate <-> D-erythrose 4-phosphate + dihydroxyacetone phosphate | cytoplasm | 4.1.2.13 | YALI0E26004g | -
y001054: triose-phosphate isomerase | dihydroxyacetone phosphate <-> glyceraldehyde 3-phosphate | cytoplasm | 5.3.1.1 | YALI0F05214g | 6759603
y000323: D-sorbitol dehydrogenase (D-fructose producing) | D-glucitol + NAD -> D-fructose + H+ + NADH | cytoplasm | 1.1.1.14 | YALI0E12463g | -
y000533: hexokinase (D-fructose:ATP) | ATP + D-fructose -> ADP + D-fructose 6-phosphate + H+ | cytoplasm | 2.7.1.1 | YALI0B22308g | -
y000090: 6-phosphofructo-2-kinase | ATP + D-fructose 6-phosphate -> ADP + beta-D-fructose 2,6-bisphosphate + H+ | cytoplasm | 2.7.1.105 | YALI0F27885g | -
y000448: fructose-2,6-bisphosphate 2-phosphatase | beta-D-fructose 2,6-bisphosphate + H2O -> D-fructose 6-phosphate + phosphate | cytoplasm | 3.1.3.46 | YALI0E17633g | -
y000723: mannose-6-phosphate isomerase | D-mannose 6-phosphate <-> D-fructose 6-phosphate | cytoplasm | 5.3.1.8 | YALI0B18348g | -
y000886: phosphofructokinase | ATP + D-fructose 6-phosphate -> ADP + D-fructose 1,6-bisphosphate + H+ | cytoplasm | 2.7.1.11 | YALI0D16357g and YALI0D16357g | 3007939
y000449: fructose-bisphosphatase | D-fructose 1,6-bisphosphate + H2O -> D-fructose 6-phosphate + phosphate | cytoplasm | 3.1.3.11 | YALI0A15972g | -
y200002: mannitol dehydrogenase | NADP(+) + D-mannitol <-> D-fructose + H+ + NADPH | cytoplasm | 1.1.1.138 | YALI0B16192g | -
y000354: dihydroxyacetone kinase | ATP + glycerone -> ADP + dihydroxyacetone phosphate + H+ | cytoplasm | 2.7.1.28, 2.7.1.29 | YALI0E20691g or YALI0F09273g | -
y000534: hexokinase (D-glucose:ATP) | ATP + D-glucose -> ADP + D-glucose 6-phosphate + H+ | cytoplasm | 2.7.1.1, 2.7.1.2 | YALI0B22308g or YALI0E15488g | 6394965
y000535: hexokinase (D-mannose:ATP) | ATP + D-mannose -> ADP + D-mannose 6-phosphate + H+ | cytoplasm | 2.7.1.1 | YALI0B22308g | -
y000902: phosphomannomutase | D-mannose 1-phosphate <-> D-mannose 6-phosphate | cytoplasm | 5.4.2.8 | YALI0D13112g | -
y000691: L-sorbitol dehydrogenase (L-sorbose-producing) | L-glucitol + NAD -> H+ + L-sorbose + NADH | cytoplasm | 1.1.1.14 | YALI0E12463g | -
y000722: mannose-1-phosphate guanylyltransferase | D-mannose 1-phosphate + GTP + H+ -> diphosphate + GDP-alpha-D-mannose | cytoplasm | 2.7.7.13 | YALI0C06490g | -
y000887: phosphofructokinase (s7p) | ATP + sedoheptulose 7-phosphate -> ADP + H+ + sedoheptulose 1,7-bisphosphate | cytoplasm | 2.7.1.11 | YALI0D16357g and YALI0D16357g | -